nevadensin biosynthesis in an organism or community that the file does not name
Subsystem of metaCycRxns (SysBioChalmers/RAVEN), a genome-scale metabolic model of an organism or community that the file does not name. It holds 5 reactions.

1. RXN-14657
   4H-1-Bbenzopyran-4-one, 5-hydroxy-6,7-dimethoxy-2-(4-methoxyphenyl)- → 4H-1-benzopyran-4-one, 5,8-dihydroxy-6,7-dimethoxy-2-(4-methoxyphenyl)-
   Evidence: PMID 23747095

2. RXN-14656
   2-Oxoglutarate + 4H-1-benzopyran-4-one, 5,8-dihydroxy-6,7-dimethoxy-2-(4-methoxyphenyl)- + O2 → CO2 + 4H-1-benzopyran-4-one, 5,7,8-trihydroxy-6-methoxy-2-(4-methoxyphenyl)- + Formaldehyde + Succinate
   Evidence: PMID 23747095

3. RXN-14635
   4H-1-benzopyran-4-one, 5,7,8-trihydroxy-6-methoxy-2-(4-methoxyphenyl)- + S-Adenosyl-L-methionine → S-Adenosyl-homocysteine + Nevadensin + H+
   Evidence: PMID 23747095

4. RXN-14639
   4H-1-benzopyran-4-one, 5,8-dihydroxy-6,7-dimethoxy-2-(4-methoxyphenyl)- + S-Adenosyl-L-methionine → S-Adenosyl-homocysteine + Gardenin B + H+
   Evidence: PMID 23747095

5. RXN-14655
   2-Oxoglutarate + Gardenin B + O2 → CO2 + Nevadensin + Formaldehyde + Succinate
   Evidence: PMID 23184958